Gut microbiome atlas model msp_0501: Steroid hormone biosynthesis
Organism: Megasphaera elsdenii (metagenomic species pangenome msp_0501)
3 reactions.
The model file names no subsystems; reactions are grouped by the subsystem or pathway that their identifiers have in BiGG, VMH, KEGG or MetaCyc, so a group may be only a fragment of its pathway.

- H2O + Estrone 3-sulfate => Sulfate + H+ + Estrone in the cytosol. Estrone 3-sulfate sulfohydrolase (EC 3.1.6.1), no gene assigned.
- S-Adenosyl-L-methionine + 2-Hydroxyestrone => S-Adenosyl-homocysteine + H+ + 2-Methoxyestrone in the cytosol. rxn03258 (EC 2.1.1.6), no gene assigned.
- S-Adenosyl-L-methionine + 2-OH-Estradiol => S-Adenosyl-homocysteine + H+ + 2-Methoxyestradiol-17beta in the cytosol. rxn03260 (EC 2.1.1.-), no gene assigned.